Biosynthesis of ansamycins in Xylella fastidiosa (strain GB514)
Subsystem of Path2Models BMID000000142089, a genome-scale metabolic model of Xylella fastidiosa (strain GB514). It holds 1 reaction and 1 gene.
The model assigns no subsystems; reactions are grouped by the KEGG pathway of their KEGG reaction, so a group may be only a fragment of its pathway. Arrows are two-way because the pipeline did not curate directions.

- sedoheptulose 7-phosphate(2-) + 1-deoxy-1-imino-D-erythrose 4-phosphate ⇌ 3-amino-3-deoxy-D-fructose 6-phosphate + D-ribose 5-phosphate in the intracellular. sedoheptulose-7-phosphate:D-glyceraldehyde-3-phosphate glycolaldehydetransferase (EC 2.2.1.-, 2.2.1.1), encoded by XFLM_10000.